AGORA2 Campylobacter jejuni subsp jejuni H22082: Cell wall biosynthesis
Organism: Campylobacter jejuni subsp jejuni H22082
25 reactions and 31 genes.

1. R07384
   CMP + 2 H+ + Plasmenylethanolamine ⇌ 1-Alkenyl-2-acylglycerol + CDP-ethanolamine(1-)  (cytosol)
   Genes: WP_002859004.1 or CJJH22082_RS0104465

2. Ethanolamine ammonia-lyase, EC 4.3.1.7
   Ethanolamine → Acetaldehyde + Ammonium  (cytosol)
   Genes: WP_002852998.1 or WP_002858787.1 or CJJH22082_RS0104710 or WP_002892895.1 or CJJH22082_RS0101045

3. glucosamine-1-phosphate N-acetyltransferase, EC 2.3.1.157
   Acetyl-CoA + D-Glucosamine 1-phosphate → N-Acetyl-D-glucosamine 1-phosphate + CoA + H+  (cytosol)
   Genes: 885274.3.970_5_4.peg

4. glutamine synthetase (uaaAgld), EC 6.3.1.2
   ATP + Ammonium + Undecaprenyl-diphospho-N-acetylmuramoyl-(N-acetylglucosamine)-L-alanyl-D-glutamyl-L-lysyl-D-alanyl-D-alanine → ADP + H+ + phosphate + Undecaprenyl-diphospho-N-acetylmuramoyl-(N-acetylglucosamine)-L-alanyl-D-glutaminyl-L-lysyl-D-alanyl-D-alanine  (cytosol)
   Genes: CJJH22082_RS0101705

5. Hexadecanoyl(palmitoyl)-glycerol-3-phosphate O-acyltransferase
   Glycerol 3-phosphate + fa6coa,Iso-C16:0 CoA Isohexadecanoyl-CoA ⇌ 1-hexadecanoyl-sn-glycerol 3-phosphate + CoA  (cytosol)
   Genes: WP_002854681.1 or (CJJH22082_RS0100400 and CJJH22082_RS0100545)

6. phosphoglucosamine mutase, EC 5.4.2.10
   D-Glucosamine 1-phosphate ⇌ D-Glucosamine 6-phosphate  (cytosol)
   Genes: 885274.3.190_3.peg or 885274.3.72_3.peg

7. Stearoyl-glycerol-3-phosphate O-acyltransferase
   Glycerol 3-phosphate + Stearoyl-CoA (n-C18:0CoA) → 1-octadecanoyl-sn-glycerol 3-phosphate + CoA  (cytosol)
   Genes: WP_002854681.1 or (CJJH22082_RS0100545 and CJJH22082_RS0100400)

8. Tetradecanoyl-CoA(myristoyl)-glycerol-3-phosphate O-acyltransferase
   Glycerol 3-phosphate + Tetradecanoyl-CoA (n-C14:0CoA) ⇌ 1-tetradecanoyl-sn-glycerol 3-phosphate + CoA  (cytosol)
   Genes: WP_002854681.1 or (CJJH22082_RS0100545 and CJJH22082_RS0100400)

9. DTDP-4-Dehydrorhamnose 3, 5-Epimerase, EC 5.1.3.13
   dTDP-4-dehydro-6-deoxy-alpha-D-glucose(2-) → dTDP-4-dehydro-6-deoxy-L-mannose(2-)  (cytosol)
   Genes: WP_002872112.1 or CJJH22082_RS0100905

10. UDP-N-acetylenolpyruvoylglucosamine reductase, EC 1.1.1.158
   H+ + NADPH + UDP-N-acetyl-3-O-(1-carboxyvinyl)-D-glucosamine → NADP+ + UDP-N-acetylmuramate  (cytosol)
   Genes: CJJH22082_RS0107710 or WP_002858257.1

11. UDP-N-acetylmuramoyl-L-alanine synthetase, EC 6.3.2.8
   L-alanine + ATP + UDP-N-acetylmuramate → ADP + H+ + phosphate + UDP-N-acetylmuramoyl-L-alanine  (cytosol)
   Genes: CJJH22082_RS0106120

12. UDP-N-acetylmuramoyl-L-alanyl-D-glutamate synthetase, EC 6.3.2.9
   ATP + D-Glutamate + UDP-N-acetylmuramoyl-L-alanine → ADP + H+ + phosphate + UDP-N-acetylmuramoyl-L-alanyl-D-glutamate  (cytosol)
   Genes: WP_002871631.1 or CJJH22082_RS0104470

13. UDP-N-acetylmuramoyl-L-alanyl-D-glutamate:L-lysine ligase
   ATP + L-lysine + UDP-N-acetylmuramoyl-L-alanyl-D-glutamate ⇌ ADP + H+ + phosphate + UDP-N-acetylmuramoyl-L-alanyl-alpha-D-glutamyl-L-lysine  (cytosol)
   Genes: WP_002875342.1 or CJJH22082_RS0103265

14. UDP-N-acetylmuramoyl-L-alanyl-D-glutamyl-meso-2,6-diaminopimelate synthetase, EC 6.3.2.13
   meso-2,6-Diaminoheptanedioate + ATP + UDP-N-acetylmuramoyl-L-alanyl-D-glutamate → ADP + H+ + phosphate + UDP-N-acetylmuramoyl-L-alanyl-D-gamma-glutamyl-meso-2,6-diaminopimelate  (cytosol)
   Genes: CJJH22082_RS0107515

15. UDP-N-acetylmuramoyl-L-alanyl-D-glutamyl-meso-2,6-diaminopimeloyl-D-alanyl-D-alanine synthetase, EC 6.3.2.15
   D-Alanyl-D-alanine + ATP + UDP-N-acetylmuramoyl-L-alanyl-D-gamma-glutamyl-meso-2,6-diaminopimelate → ADP + H+ + phosphate + UDP-N-acetylmuramoyl-L-alanyl-D-glutamyl-meso-2,6-diaminopimeloyl-D-alanyl-D-alanine  (cytosol)

16. phospho-N-acetylmuramoyl-pentapeptide-transferase (meso-2,6-diaminopimelate), EC 2.7.8.13
   Undecaprenyl phosphate + UDP-N-acetylmuramoyl-L-alanyl-D-glutamyl-meso-2,6-diaminopimeloyl-D-alanyl-D-alanine → Undecaprenyl-diphospho-N-acetylmuramoyl-L-alanyl-D-glutamyl-meso-2,6-diaminopimeloyl-D-alanyl-D-alanine + UMP  (cytosol)
   Genes: WP_002859004.1 or CJJH22082_RS0104465

17. UDP-N-acetylglucosamine-N-acetylmuramyl-(pentapeptide)pyrophosphoryl-undecaprenol N-acetylglucosamine transferase, EC 2.4.1.227
   UDP-N-acetyl-alpha-D-glucosamine(2-) + Undecaprenyl-diphospho-N-acetylmuramoyl-L-alanyl-D-glutamyl-meso-2,6-diaminopimeloyl-D-alanyl-D-alanine → H+ + Undecaprenyl-diphospho-N-acetylmuramoyl-(N-acetylglucosamine)-L-ala-D-glu-meso-2,6-diaminopimeloyl-D-ala-D-ala + UDP  (cytosol)
   Genes: WP_002871773.1 or CJJH22082_RS0106045

18. glutamine synthetase (uaagmda), EC 6.3.1.2
   ATP + Ammonium + Undecaprenyl-diphospho-N-acetylmuramoyl-(N-acetylglucosamine)-L-ala-D-glu-meso-2,6-diaminopimeloyl-D-ala-D-ala → ADP + H+ + phosphate + Undecaprenyl-diphospho-N-acetylmuramoyl-(N-acetylglucosamine)-L-alanyl-D-glutaminyl-meso-2,6-diaminopimeloyl-D-alanyl-D-alanine  (cytosol)
   Genes: CJJH22082_RS0101705

19. Peptidoglycan subunit synthesis
   Peptidoglycan polymer (n-1 subunits) + H+ + Undecaprenyl-diphospho-N-acetylmuramoyl-(N-acetylglucosamine)-L-ala-D-glu-meso-2,6-diaminopimeloyl-D-ala-D-ala → Peptidoglycan polymer (n subunits) + CO2 + Undecaprenyl diphosphate  (cytosol)
   Genes: CJJH22082_RS0104075

20. undecaprenyl-diphosphatase, EC 3.6.1.27
   H2O + Undecaprenyl diphosphate → H+ + phosphate + Undecaprenyl phosphate  (cytosol)
   Genes: WP_002836742.1 or CJJH22082_RS0106800

21. phospho-N-acetylmuramoyl-pentapeptide-transferase (gamma-glutamate), EC 2.7.8.13
   UDP-N-acetylmuramoyl-L-alanyl-gamma-D-glutamyl-L-lysyl-D-alanyl-D-alanine + Undecaprenyl phosphate → Undecaprenyl-diphospho-N-acetylmuramoyl-L-alanyl-gamma-D-glutamyl-L-lysyl-D-alanyl-D-alanine + UMP  (cytosol)
   Genes: WP_002859004.1 or CJJH22082_RS0104465

22. UDP-N-acetylglucosamine-N-acetylmuramyl-(pentapeptide)pyrophosphoryl-undecaprenol N-acetylglucosamine transferase, EC 2.4.1.227
   Undecaprenyl-diphospho-N-acetylmuramoyl-L-alanyl-gamma-D-glutamyl-L-lysyl-D-alanyl-D-alanine + UDP-N-acetyl-alpha-D-glucosamine(2-) → H+ + Undecaprenyl-diphospho-N-acetylmuramoyl-(N-acetylglucosamine)-L-alanyl-gamma-D-glutamyl-L-lysyl-D-alanyl-D-alanine + UDP  (cytosol)
   Genes: WP_002871773.1 or CJJH22082_RS0106045

23. glutamine synthetase (uaaGgla), EC 6.3.1.2
   ATP + Ammonium + Undecaprenyl-diphospho-N-acetylmuramoyl-(N-acetylglucosamine)-L-alanyl-gamma-D-glutamyl-L-lysyl-D-alanyl-D-alanine → ADP + H+ + phosphate + Undecaprenyl-diphospho-N-acetylmuramoyl-(N-acetylglucosamine)-L-alanyl-D-isoglutaminyl-L-lysyl-D-alanyl-D-alanine  (cytosol)
   Genes: CJJH22082_RS0101705

24. Undecaprenyl diphosphate synthase, EC 2.5.1.31
   Farnesyl diphosphate + 8 Isopentenyl diphosphate → 8 Diphosphate + Undecaprenyl diphosphate  (cytosol)
   Genes: CJJH22082_RS0104980

25. URFGTT, EC 2.1.1.-
   2-Octaprenyl-6-methoxy-1,4-benzoquinone + S-Adenosyl-L-methionine → 2-Octaprenyl-3-methyl-6-methoxy-1,4-benzoquinone + S-Adenosyl-L-homocysteine + H+  (cytosol)
   Genes: 885274.3.109_13.peg